Fatty acid synthesis in an organism or community that the file does not name
Subsystem of NT5014 (franciscozorrilla/melanie_screen_GEMs), a genome-scale metabolic model of an organism or community that the file does not name. It holds 14 reactions and 5 genes.
The model file names no subsystems; reactions are grouped by the subsystem or pathway that their identifiers have in BiGG, VMH, KEGG or MetaCyc, so a group may be only a fragment of its pathway.

- Acetoacetyl-ACP + 11 H+ + 3 Malonyl-[acyl-carrier protein] + 8 NADPH => 3 Acyl carrier protein + 3 CO2 + Decanoyl-ACP (n-C10:0ACP) + 4 H2O + 8 NADP+ in the cytosol. Fatty acid biosynthesis (n-C10:0), encoded by (NZ_DS499577_1_63 and NZ_DS499579_1_336) or (NZ_DS499577_1_403 and NZ_DS499577_1_63 and NZ_DS499579_1_336).
- Decanoyl-ACP (n-C10:0ACP) + 3 H+ + Malonyl-[acyl-carrier protein] + 2 NADPH => Acyl carrier protein + CO2 + Dodecanoyl-ACP (n-C12:0ACP) + H2O + 2 NADP+ in the cytosol. Fatty acid biosynthesis (n-C12:0), encoded by (NZ_DS499577_1_63 and NZ_DS499579_1_336) or (NZ_DS499577_1_403 and NZ_DS499577_1_63 and NZ_DS499579_1_336).
- Dodecanoyl-ACP (n-C12:0ACP) + 3 H+ + Malonyl-[acyl-carrier protein] + 2 NADPH => Acyl carrier protein + CO2 + H2O + Myristoyl-ACP (n-C14:0ACP) + 2 NADP+ in the cytosol. Fatty acid biosynthesis (n-C14:0), encoded by (NZ_DS499577_1_63 and NZ_DS499579_1_336) or (NZ_DS499577_1_403 and NZ_DS499577_1_63 and NZ_DS499579_1_336).
- 3 H+ + Malonyl-[acyl-carrier protein] + Myristoyl-ACP (n-C14:0ACP) + 2 NADPH => Acyl carrier protein + CO2 + H2O + 2 NADP+ + Palmitoyl-ACP (n-C16:0ACP) in the cytosol. Fatty acid biosynthesis (n-C16:0), encoded by (NZ_DS499577_1_63 and NZ_DS499579_1_336) or (NZ_DS499577_1_403 and NZ_DS499577_1_63 and NZ_DS499579_1_336).
- 3 H+ + Malonyl-[acyl-carrier protein] + 2 NADPH + Palmitoyl-ACP (n-C16:0ACP) => Acyl carrier protein + CO2 + H2O + 2 NADP+ + Octadecanoyl-ACP (n-C18:0ACP) in the cytosol. Fatty acid biosynthesis (n-C18:0), encoded by (NZ_DS499577_1_63 and NZ_DS499579_1_336) or (NZ_DS499577_1_403 and NZ_DS499577_1_63 and NZ_DS499579_1_336).
- 3 H+ + Malonyl-[acyl-carrier protein] + 2 NADPH + Octadecanoyl-ACP (n-C18:0ACP) => Acyl carrier protein + CO2 + H2O + 2 NADP+ + Eicosanoyl-ACP (n-C20:0) in the cytosol. Fatty acid biosynthesis (n-C20:0), encoded by (NZ_DS499577_1_63 and NZ_DS499579_1_336) or (NZ_DS499577_1_403 and NZ_DS499577_1_63 and NZ_DS499579_1_336).
- 2 H+ + Malonyl-[acyl-carrier protein] + NADPH + Palmitoyl-ACP (n-C16:0ACP) => Acyl carrier protein + CO2 + H2O + NADP+ + Cis-octadec-11-enoyl-[acyl-carrier protein] (n-C18:1) in the cytosol. Fatty acid biosynthesis (n-C18:1), encoded by (NZ_DS499577_1_63 and NZ_DS499579_1_336) or (NZ_DS499577_1_403 and NZ_DS499577_1_63 and NZ_DS499579_1_336).
- 2 H+ + Malonyl-[acyl-carrier protein] + NADPH + Palmitoyl-ACP (n-C16:0ACP) => (R)-3-Hydroxyoctadecanoyl-[acyl-carrier protein] + Acyl carrier protein + CO2 + NADP+ in the cytosol. KAS HP2, encoded by (NZ_DS499577_1_63 and NZ_DS499579_1_336) or (NZ_DS499577_1_403 and NZ_DS499577_1_63 and NZ_DS499579_1_336).
- 2 H+ + Malonyl-[acyl-carrier protein] + Myristoyl-ACP (n-C14:0ACP) + NADPH => Acyl carrier protein + CO2 + H2O + Cis-hexadec-9-enoyl-[acyl-carrier protein] (n-C16:1) + NADP+ in the cytosol. Fatty acid biosynthesis (n-C16:1), encoded by (NZ_DS499577_1_63 and NZ_DS499579_1_336) or (NZ_DS499577_1_403 and NZ_DS499577_1_63 and NZ_DS499579_1_336).
- 2 H+ + Malonyl-[acyl-carrier protein] + Myristoyl-ACP (n-C14:0ACP) + NADPH => R-3-hydroxypalmitoyl-[acyl-carrier protein] + Acyl carrier protein + CO2 + NADP+ in the cytosol. KAS HP, encoded by (NZ_DS499577_1_63 and NZ_DS499579_1_336) or (NZ_DS499577_1_403 and NZ_DS499577_1_63 and NZ_DS499579_1_336).
- Dodecanoyl-ACP (n-C12:0ACP) + 2 H+ + Malonyl-[acyl-carrier protein] + NADPH => Acyl carrier protein + CO2 + H2O + NADP+ + Cis-tetradec-7-enoyl-[acyl-carrier protein] (n-C14:1) in the cytosol. Fatty acid biosynthesis (n-C14:1), encoded by (NZ_DS499577_1_63 and NZ_DS499579_1_336) or (NZ_DS499577_1_403 and NZ_DS499577_1_63 and NZ_DS499579_1_336).
- Acetyl-CoA + 23 H+ + 8 Malonyl-CoA + 16 NADPH => 8 CO2 + 9 CoA + 7 H2O + 16 NADP+ + Octadecanoate (n-C18:0) in the cytosol. B-ketoacyl synthetase (octadecanoate) (EC 2.3.1.41), encoded by NZ_DS499580_1_22 or (NZ_DS499577_1_403 and NZ_DS499577_1_63 and NZ_DS499580_1_22) or (NZ_DS499577_1_403 and NZ_DS499577_1_63 and NZ_DS499580_1_22 and NZ_DS499581_1_93).
- Acetyl-CoA + 22 H+ + 8 Malonyl-CoA + 15 NADPH => 8 CO2 + 9 CoA + 7 H2O + 15 NADP+ + Octadecenoate (n-C18:1) in the cytosol. B-ketoacyl synthetase (n-C18:1), encoded by NZ_DS499580_1_22 or (NZ_DS499577_1_403 and NZ_DS499577_1_63 and NZ_DS499580_1_22) or (NZ_DS499577_1_403 and NZ_DS499577_1_63 and NZ_DS499580_1_22 and NZ_DS499581_1_93).
- Acetyl-CoA + 19 H+ + 7 Malonyl-CoA + 13 NADPH => 7 CO2 + 8 CoA + 6 H2O + Hexadecenoate (n-C16:1) + 13 NADP+ in the cytosol. B-ketoacyl synthetase (n-C16:1), encoded by NZ_DS499580_1_22 or (NZ_DS499577_1_403 and NZ_DS499577_1_63 and NZ_DS499580_1_22) or (NZ_DS499577_1_403 and NZ_DS499577_1_63 and NZ_DS499580_1_22 and NZ_DS499581_1_93).

Genes: NZ_DS499577_1_63, NZ_DS499579_1_336, NZ_DS499577_1_403, NZ_DS499580_1_22, NZ_DS499581_1_93